AGORA 1.03 Filifactor alocis ATCC 35896: Glycine, serine, alanine, and threonine metabolism
Organism: Filifactor alocis ATCC 35896
14 reactions and 14 genes.

- L-aspartate(1-) + ATP → 4-Phospho-L-aspartate + ADP in the cytosol. aspartate kinase, irreversible, encoded by 546269.3.peg.418.
- L-Aspartate 4-semialdehyde + NADP+ + phosphate ⇌ 4-Phospho-L-aspartate + H+ + NADPH in the cytosol. aspartate-semialdehyde dehydrogenase (EC 1.2.1.11), encoded by 546269.3.peg.28.
- S-Aminomethyldihydrolipoylprotein + 5,6,7,8-Tetrahydrofolate → Dihydrolipolprotein + 5,10-Methylenetetrahydrofolate + Ammonium in the cytosol. glycine cleavage complex (EC 2.1.2.10), encoded by g.26890.CDS.304.
- Dihydrolipolprotein + NAD+ → H+ + Lipoylprotein + NADH in the cytosol. glycine-cleavage complex (EC 1.8.1.4), encoded by g.26890.CDS.1091.
- L-homoserine + NAD+ ⇌ L-Aspartate 4-semialdehyde + H+ + NADH in the cytosol. homoserine dehydrogenase (NADH), encoded by 546269.3.peg.422.
- L-homoserine + NADP+ ⇌ L-Aspartate 4-semialdehyde + H+ + NADPH in the cytosol. homoserine dehydrogenase (NADPH) (EC 1.1.1.3), encoded by 546269.3.peg.422.
- ATP + L-homoserine → ADP + H+ + O-phosphonato-L-homoserine(2-) in the cytosol. homoserine kinase (EC 2.7.1.39), encoded by 546269.3.peg.419.
- H2O + O-phosphonato-L-homoserine(2-) → phosphate + L-threonine in the cytosol. Threonine Synthase (EC 4.2.3.1), encoded by 546269.3.peg.421.
- L-threonine → 2-Oxobutanoate + Ammonium in the cytosol. L-Threonine Deaminase (EC 4.3.1.19), no gene assigned.
- 3-Phospho-D-glycerate + NAD+ ⇌ 3-phosphonatooxypyruvate(3-) + H+ + NADH in the cytosol. 3-Phospho-D-glycerateNAD+ 2-oxidoreductase, encoded by 546269.3.peg.1275 or 546269.3.peg.266 or 546269.3.peg.624.
- 3-phosphonatooxypyruvate(3-) + L-glutamate(1-) → 2-Oxoglutarate + O-Phospho-L-serine in the cytosol. Phosphoserine Transaminase (EC 2.6.1.52), no gene assigned.
- H2O + O-Phospho-L-serine → phosphate + L-serine in the cytosol. Phosphoserine Phosphatase (L-Serine) (EC 3.1.3.3), encoded by 546269.3.peg.1708 or 546269.3.peg.870.
- L-serine + 5,6,7,8-Tetrahydrofolate → Glycine + H2O + 5,10-Methylenetetrahydrofolate in the cytosol. glycine hydroxymethyltransferase, encoded by 546269.3.peg.1178.
- pyruvate + L-serine ⇌ L-alanine + 3-hydroxypyruvate in the cytosol. serine-pyruvate aminotransferase (EC 2.6.1.51), encoded by unknown gene and g.26890.CDS.1028.